Cardiolipin Biosynthesis CL(a-13:0/i-20:0/i-12:0/a-13:0)[rac] (SMP0526784)

Organism: Mus musculus
Category: Metabolite Pathway / Metabolic

Description
Cardiolipin (CL) is an important component of the inner mitochondrial membrane where it constitutes about 20% of the total lipid composition. It is essential for the optimal function of numerous enzymes that are involved in mitochondrial energy metabolism (Wikipedia). Cardiolipin biosynthesis occurs mainly in the mitochondria, but there also exists an alternative synthesis route for CDP-diacylglycerol that takes place in the endoplasmic reticulum. This second route may supplement this pathway. All membrane-localized enzymes are coloured dark green in the image. First, dihydroxyacetone phosphate (or glycerone phosphate) from glycolysis is used by the cytosolic enzyme glycerol-3-phosphate dehydrogenase [NAD(+)] to synthesize sn-glycerol 3-phosphate. Second, the mitochondrial outer membrane enzyme glycerol-3-phosphate acyltransferase esterifies an acyl-group to the sn-1 position of sn-glycerol 3-phosphate to form 1-acyl-sn-glycerol 3-phosphate (lysophosphatidic acid or LPA). Third, the enzyme 1-acyl-sn-glycerol-3-phosphate acyltransferase converts LPA into phosphatidic acid (PA or 1,2-diacyl-sn-glycerol 3-phosphate) by esterifying an acyl-group to the sn-2 position of the glycerol backbone. PA is then transferred to the inner mitochondrial membrane to continue cardiolipin synthesis. Fourth, magnesium-dependent phosphatidate cytidylyltransferase catalyzes the conversion of PA into CDP-diacylglycerol. Fifth, CDP-diacylglycerol--glycerol-3-phosphate 3-phosphatidyltransferase synthesizes phosphatidylglycerophosphate (PGP). Sixth, phosphatidylglycerophosphatase and protein-tyrosine phosphatase dephosphorylates PGP to form phosphatidylglycerol (PG). Last, cardiolipin synthase catalyzes the synthesis of cardiolipin by transferring a phosphatidyl group from a second CDP-diacylglycerol to PG. It requires a divalent metal cation cofactor.

Proteins
Glycerol-3-phosphate dehydrogenase [NAD(+)], cytoplasmic (Gpd1, P13707); Glycerol-3-phosphate dehydrogenase [NAD(+)], cytoplasmic (Gpd1, Q5DTS5); 1-Acyl-sn-glycerol-3-phosphate acyltransferase epsilon (Agpat5, Q9D1E8); 1-acyl-sn-glycerol-3-phosphate acyltransferase epsilon (Agpat5, Q8CGN6); Phosphatidate cytidylyltransferase 2 (Cds2, Q99L43); Phosphatidate cytidylyltransferase 2 (Cds2, Q6NSU1); CDP-diacylglycerol--glycerol-3-phosphate 3-phosphatidyltransferase, mitochondrial (Pgs1, Q8BHF7); CDP-diacylglycerol--glycerol-3-phosphate 3-phosphatidyltransferase, mitochondrial (Pgs1, Q8R4R7); Phosphatidylglycerophosphatase and protein-tyrosine phosphatase 1 (Ptpmt1, Q66GT5); Phosphatidylglycerophosphatase and protein-tyrosine phosphatase 1 (Ptpmt1, Q9D622); Glycerol-3-phosphate acyltransferase; Cardiolipin synthase

Genes in the diagram
Gpam, Crls1

Metabolites
Anteisotridecanoyl-CoA; CDP-DG(a-13:0/i-20:0); CDP-DG(i-12:0/a-13:0); Coenzyme A; Cytidine monophosphate; Cytidine triphosphate; Dihydroxyacetone phosphate; Glycerol 3-phosphate; Hydrogen Ion; Isoeicosanoyl-CoA; LysoPA(a-13:0/0:0); NAD; NADH; PA(a-13:0/i-20:0); PG(16:0/16:0); PGP(a-13:0/i-20:0); Phosphate; Pyrophosphate; Water

Reactions among these elements
1. Dihydroxyacetone phosphate + NADH => Glycerol 3-phosphate + NAD; catalysed by Glycerol-3-phosphate dehydrogenase [NAD(+)], cytoplasmic (Gpd1)
2. Anteisotridecanoyl-CoA + Glycerol 3-phosphate => Coenzyme A + LysoPA(a-13:0/0:0); catalysed by Glycerol-3-phosphate acyltransferase
3. LysoPA(a-13:0/0:0) + Isoeicosanoyl-CoA => PA(a-13:0/i-20:0) + Coenzyme A; catalysed by 1-Acyl-sn-glycerol-3-phosphate acyltransferase epsilon
4. Cytidine triphosphate + PA(a-13:0/i-20:0) => Pyrophosphate + CDP-DG(a-13:0/i-20:0); catalysed by Phosphatidate cytidylyltransferase 2
5. CDP-DG(a-13:0/i-20:0) + Glycerol 3-phosphate => PGP(a-13:0/i-20:0) + Cytidine monophosphate; catalysed by CDP-diacylglycerol--glycerol-3-phosphate 3-phosphatidyltransferase, mitochondrial

References
PMID 3027100, PMID 3755721, PMID 3015943, PMID 1721057, PMID 16682971, PMID 16141072